Transport, periplasmatic in Morganella morganii SC01 (part 1 of 2)
Subsystem of AGORA2 Morganella morganii SC01, a genome-scale metabolic model of Morganella morganii SC01, version 2.01. It holds 350 reactions.
Reactions are grouped by the subsystem they have in other AGORA2 strains.

- 2-Demethylmenaquinone 8 [extracellular] <-> 2-Demethylmenaquinone 8 [periplasm]. 2-Demethylmenaquinone 8 diffusion extracellular to periplasm, no gene assigned.
- 2-Demethylmenaquinone 8 [periplasm] + ATP [cytoplasm] + H2O [cytoplasm] -> 2-Demethylmenaquinone 8 [cytoplasm] + ADP [cytoplasm] + H+ [cytoplasm] + phosphate [cytoplasm]. 2-Demethylmenaquinone 8 uptake via ABC transporter, periplasmatic, no gene assigned.
- L-dopa [extracellular] <-> L-dopa [periplasm]. L-dopa diffusion extracellular to periplasm, no gene assigned.
- L-dopa [periplasm] + Dopamine [cytoplasm] <-> L-dopa [cytoplasm] + Dopamine [periplasm]. L-Dopa/Dopamine antiport, periplasmatic, no gene assigned.
- Dopamine [extracellular] <-> Dopamine [periplasm]. Dopamine diffusion extracellular to periplasm, no gene assigned.
- 4-Aminobutanoate [extracellular] <-> 4-Aminobutanoate [periplasm]. 4-Aminobutanoate diffusion extracellular to periplasm, no gene assigned.
- 4-Aminobutanoate [cytoplasm] + L-glutamate [periplasm] <-> 4-Aminobutanoate [periplasm] + L-glutamate [cytoplasm]. 4-aminobutyrate/glutamate antiport, periplasmatic, no gene assigned.
- L-glutamate [periplasm] + Sodium [periplasm] <-> L-glutamate [cytoplasm] + Sodium [cytoplasm]. Na+/glutamate symport (reversible), periplasmatic, no gene assigned.
- 5-Fluorouracil [extracellular] <-> 5-Fluorouracil [periplasm]. 5-Fluorouracil diffusion extracellular to periplasm, no gene assigned.
- 5-Fluorouracil [periplasm] <-> 5-Fluorouracil [cytoplasm]. 5-Fluorouracil transport via Faciliated Diffusion, periplasmatic, no gene assigned.
- 7-Aminoclonazepam [extracellular] <-> 7-Aminoclonazepam [periplasm]. 7-Aminoclonazepam diffusion extracellular to periplasm, no gene assigned.
- 7-Aminoclonazepam [periplasm] <-> 7-Aminoclonazepam [cytoplasm]. 7-Aminoclonazepam transport, reversible, hypothetical reaction, periplasmatic, no gene assigned.
- Acetoacetate [extracellular] <-> Acetoacetate [periplasm]. acetoacetate diffusion extracellular to periplasm, no gene assigned.
- Acetoacetate [periplasm] + H+ [periplasm] <-> Acetoacetate [cytoplasm] + H+ [cytoplasm]. Acetoacetate Transport via Proton Symport, periplasmatic, no gene assigned.
- Acetaldehyde [extracellular] <-> Acetaldehyde [periplasm]. acetaldehyde diffusion extracellular to periplasm, no gene assigned.
- Acetaldehyde [periplasm] <-> Acetaldehyde [cytoplasm]. Acetaldehyde Reversible Transport, periplasmatic, no gene assigned.
- N-acetyl-D-glucosamine [extracellular] <-> N-acetyl-D-glucosamine [periplasm]. N-acetyl-D-glucosamine diffusion extracellular to periplasm, no gene assigned.
- N-acetyl-D-glucosamine [periplasm] + Phosphoenolpyruvate [cytoplasm] -> N-acetyl-D-glucosamine 6-phosphate(2-) [cytoplasm] + Pyruvate [cytoplasm]. N-Acetyl-D-glucosamine transport via PEP:Pyr PTS, periplasmatic, no gene assigned.
- Acetate [extracellular] <-> Acetate [periplasm]. acetate diffusion extracellular to periplasm, no gene assigned.
- Acetate [periplasm] <-> Acetate [cytoplasm]. acetate transporter, periplasmatic, no gene assigned.
- Adenosine [extracellular] <-> Adenosine [periplasm]. Adenosine diffusion extracellular to periplasm, no gene assigned.
- Adenosine [periplasm] + H+ [periplasm] <-> Adenosine [cytoplasm] + H+ [cytoplasm]. Adenosine Transport Cnt3, periplasmatic, no gene assigned.
- Adenosylcobalamin [extracellular] <-> Adenosylcobalamin [periplasm]. Adenosylcobalamin diffusion extracellular to periplasm, no gene assigned.
- Adenosylcobalamin [periplasm] + ATP [cytoplasm] + H2O [cytoplasm] -> Adenosylcobalamin [cytoplasm] + ADP [cytoplasm] + H+ [cytoplasm] + phosphate [cytoplasm]. Adenosylcobalamin transport via ABC system, periplasmatic, no gene assigned.
- 2-Oxoglutarate [extracellular] <-> 2-Oxoglutarate [periplasm]. 2-Oxoglutarate diffusion extracellular to periplasm, no gene assigned.
- 2-Oxoglutarate [periplasm] + H+ [periplasm] <-> 2-Oxoglutarate [cytoplasm] + H+ [cytoplasm]. 2-oxoglutarate reversible transport via symport, periplasmatic, no gene assigned.
- L-alanyl-L-aspartate [extracellular] <-> L-alanyl-L-aspartate [periplasm]. L-alanyl-L-aspartate diffusion extracellular to periplasm, no gene assigned.
- L-alanyl-L-aspartate [periplasm] + ATP [cytoplasm] + H2O [cytoplasm] -> ADP [cytoplasm] + L-alanyl-L-aspartate [cytoplasm] + H+ [cytoplasm] + phosphate [cytoplasm]. L-alanyl-L-aspartate transport via ABC system, periplasmatic, no gene assigned.
- L-alanyl-L-glutamine [extracellular] <-> L-alanyl-L-glutamine [periplasm]. L-alanyl-L-glutamine diffusion extracellular to periplasm, no gene assigned.
- L-alanyl-L-glutamine [periplasm] + ATP [cytoplasm] + H2O [cytoplasm] -> ADP [cytoplasm] + L-alanyl-L-glutamine [cytoplasm] + H+ [cytoplasm] + phosphate [cytoplasm]. L-alanyl-L-glutamine transport via ABC system, periplasmatic, no gene assigned.
- L-alanyl-L-glutamate [extracellular] <-> L-alanyl-L-glutamate [periplasm]. L-alanyl-L-glutamate diffusion extracellular to periplasm, no gene assigned.
- L-alanyl-L-glutamate [periplasm] + ATP [cytoplasm] + H2O [cytoplasm] -> ADP [cytoplasm] + L-alanyl-L-glutamate [cytoplasm] + H+ [cytoplasm] + phosphate [cytoplasm]. L-alanyl-L-glutamate transport via ABC system, periplasmatic, no gene assigned.
- L-alanylglycine [extracellular] <-> L-alanylglycine [periplasm]. L-alanylglycine diffusion extracellular to periplasm, no gene assigned.
- L-alanylglycine [periplasm] + ATP [cytoplasm] + H2O [cytoplasm] -> ADP [cytoplasm] + L-alanylglycine [cytoplasm] + H+ [cytoplasm] + phosphate [cytoplasm]. L-alanylglycine transport via ABC system, periplasmatic, no gene assigned.
- L-alanyl-L-histidine [extracellular] <-> L-alanyl-L-histidine [periplasm]. L-alanyl-L-histidine diffusion extracellular to periplasm, no gene assigned.
- L-alanyl-L-histidine [periplasm] + ATP [cytoplasm] + H2O [cytoplasm] -> ADP [cytoplasm] + L-alanyl-L-histidine [cytoplasm] + H+ [cytoplasm] + phosphate [cytoplasm]. L-alanyl-L-histidine transport via ABC system, periplasmatic, no gene assigned.
- L-alanyl-L-leucine [extracellular] <-> L-alanyl-L-leucine [periplasm]. L-alanyl-L-leucine diffusion extracellular to periplasm, no gene assigned.
- L-alanyl-L-leucine [periplasm] + ATP [cytoplasm] + H2O [cytoplasm] -> ADP [cytoplasm] + L-alanyl-L-leucine [cytoplasm] + H+ [cytoplasm] + phosphate [cytoplasm]. L-alanyl-L-leucine transport via ABC system, periplasmatic, no gene assigned.
- L-alanyl-L-threonine [extracellular] <-> L-alanyl-L-threonine [periplasm]. L-alanyl-L-threonine diffusion extracellular to periplasm, no gene assigned.
- L-alanyl-L-threonine [periplasm] + ATP [cytoplasm] + H2O [cytoplasm] -> ADP [cytoplasm] + L-alanyl-L-threonine [cytoplasm] + H+ [cytoplasm] + phosphate [cytoplasm]. L-alanyl-L-threonine transport via ABC system, periplasmatic, no gene assigned.
- D-alanine [extracellular] <-> D-alanine [periplasm]. D-alanine diffusion extracellular to periplasm, no gene assigned.
- D-alanine [periplasm] + H+ [periplasm] <-> D-alanine [cytoplasm] + H+ [cytoplasm]. D-Alanine Transport via Proton Symport, periplasmatic, no gene assigned.
- L-alanine [extracellular] <-> L-alanine [periplasm]. L-alanine diffusion extracellular to periplasm, no gene assigned.
- L-alanine [periplasm] <-> L-alanine [cytoplasm]. Transport of Alanine via Pat4, periplasmatic, no gene assigned.
- Allantoin [extracellular] <-> Allantoin [periplasm]. Allantoin diffusion extracellular to periplasm, no gene assigned.
- Allantoin [periplasm] + H+ [periplasm] <-> Allantoin [cytoplasm] + H+ [cytoplasm]. Allatoin transport in via proton symport, periplasmatic, no gene assigned.
- 7-Amino Nitrozepam [extracellular] <-> 7-Amino Nitrozepam [periplasm]. 7-Amino Nitrozepam diffusion extracellular to periplasm, no gene assigned.
- 7-Amino Nitrozepam [periplasm] <-> 7-Amino Nitrozepam [cytoplasm]. 7-Amino Nitrozepam transport, reversible, hypothetical reaction, periplasmatic, no gene assigned.
- Arbutin [extracellular] <-> Arbutin [periplasm]. Arbutin diffusion extracellular to periplasm, no gene assigned.
- Arbutin [periplasm] + Phosphoenolpyruvate [cytoplasm] -> Arbutin 6-phosphate [cytoplasm] + Pyruvate [cytoplasm]. arbutin transport via PEP:Pyr PTS, periplasmatic, no gene assigned.
- L-arginine [extracellular] <-> L-arginine [periplasm]. L-arginine diffusion extracellular to periplasm, no gene assigned.
- L-arginine [periplasm] + Ornithine [cytoplasm] <-> L-arginine [cytoplasm] + Ornithine [periplasm]. Y+Lat2 Utilized Transport, periplasmatic, no gene assigned.
- Ornithine [extracellular] <-> Ornithine [periplasm]. Ornithine diffusion extracellular to periplasm, no gene assigned.
- Ornithine [cytoplasm] + Putrescine [periplasm] <-> Ornithine [periplasm] + Putrescine [cytoplasm]. putrescine/ornithine antiporter, periplasmatic, no gene assigned.
- arsenite [extracellular] <-> arsenite [periplasm]. arsenite diffusion extracellular to periplasm, no gene assigned.
- arsenite [periplasm] <-> arsenite [cytoplasm]. arsenite transport via diffusion, periplasmatic, no gene assigned.
- arsenate [extracellular] <-> arsenate [periplasm]. arsenate diffusion extracellular to periplasm, no gene assigned.
- arsenate [periplasm] <-> arsenate [cytoplasm]. Arsenate transport via permease, periplasmatic, no gene assigned.
- L-aspartate [extracellular] <-> L-aspartate [periplasm]. L-aspartate diffusion extracellular to periplasm, no gene assigned.
- L-aspartate [periplasm] + ATP [cytoplasm] + H2O [cytoplasm] -> ADP [cytoplasm] + L-aspartate [cytoplasm] + H+ [cytoplasm] + phosphate [cytoplasm]. L-aspartate transport via ABC system, periplasmatic (EC 3.6.3.21), no gene assigned.
- L-aspartate [periplasm] + 3 H+ [periplasm] -> L-aspartate [cytoplasm] + 3 H+ [cytoplasm]. L-asparate transport via proton symport (3 H), periplasmatic, no gene assigned.
- Butyrate [extracellular] <-> Butyrate [periplasm]. butyrate diffusion extracellular to periplasm, no gene assigned.
- Butyrate [periplasm] + H+ [periplasm] <-> Butyrate [cytoplasm] + H+ [cytoplasm]. Butyrate Transport via Proton Symport, Reversible, periplasmatic, no gene assigned.
- chenodeoxycholate [extracellular] <-> chenodeoxycholate [periplasm]. chenodeoxycholate diffusion extracellular to periplasm, no gene assigned.
- calcium(2+) [extracellular] <-> calcium(2+) [periplasm]. calcium(2+) diffusion extracellular to periplasm (EC 3.6.3.8), no gene assigned.
- calcium(2+) [periplasm] + H+ [cytoplasm] -> calcium(2+) [cytoplasm] + H+ [periplasm]. Calcium transport via proton antiport, irreversible, periplasmatic, no gene assigned.
- Cob(I)alamin [extracellular] <-> Cob(I)alamin [periplasm]. Cob(I)alamin diffusion extracellular to periplasm, no gene assigned.
- ATP [cytoplasm] + Cob(I)alamin [periplasm] + H2O [cytoplasm] -> ADP [cytoplasm] + Cob(I)alamin [cytoplasm] + H+ [cytoplasm] + phosphate [cytoplasm]. Cob(1)alamin transport via ABC system, periplasmatic (EC 3.6.3.33), no gene assigned.
- Cob(II)alamin [extracellular] <-> Cob(II)alamin [periplasm]. Cob(II)alamin diffusion extracellular to periplasm, no gene assigned.
- ATP [cytoplasm] + Cob(II)alamin [periplasm] + H2O [cytoplasm] -> ADP [cytoplasm] + Cob(II)alamin [cytoplasm] + H+ [cytoplasm] + phosphate [cytoplasm]. Cob(II)alamin transport via ABC system, periplasmatic, no gene assigned.
- ATP [cytoplasm] + Cadmium [cytoplasm] + H2O [cytoplasm] -> ADP [cytoplasm] + Cadmium [periplasm] + H+ [cytoplasm] + phosphate [cytoplasm]. cadmium transport out via ABC system, periplasmatic, no gene assigned.
- Cadmium [extracellular] <-> Cadmium [periplasm]. Cadmium diffusion extracellular to periplasm, no gene assigned.
- L-cysteinylglycine [extracellular] <-> L-cysteinylglycine [periplasm]. L-cysteinylglycine diffusion extracellular to periplasm, no gene assigned.
- ATP [cytoplasm] + L-cysteinylglycine [periplasm] + H2O [cytoplasm] -> ADP [cytoplasm] + L-cysteinylglycine [cytoplasm] + H+ [cytoplasm] + phosphate [cytoplasm]. L-cysteinylglycine transport via ABC system, periplasmatic, no gene assigned.
- Chloramphenicol [extracellular] <-> Chloramphenicol [periplasm]. Chloramphenicol diffusion extracellular to periplasm, no gene assigned.
- Chloramphenicol [periplasm] <-> Chloramphenicol [cytoplasm]. Chloramphenicol transport, reversible, hypothetical reaction, periplasmatic, no gene assigned.
- Cholate [extracellular] <-> Cholate [periplasm]. Cholate diffusion extracellular to periplasm, no gene assigned.
- Choline [extracellular] <-> Choline [periplasm]. Choline diffusion extracellular to periplasm, no gene assigned.
- Choline [periplasm] + H+ [periplasm] <-> Choline [cytoplasm] + H+ [cytoplasm]. choline transport via proton symport, reversible, periplasmatic, no gene assigned.
- Citrate-Mg [extracellular] <-> Citrate-Mg [periplasm]. Citrate-Mg diffusion extracellular to periplasm, no gene assigned.
- Citrate-Mg [periplasm] + H+ [periplasm] -> Citrate-Mg [cytoplasm] + H+ [cytoplasm]. citrate-Mg transport in via proton symport, periplasmatic, no gene assigned.
- Citrate [extracellular] <-> Citrate [periplasm]. Citrate diffusion extracellular to periplasm, no gene assigned.
- ATP [cytoplasm] + 2 Citrate [periplasm] + Fe3+ [periplasm] + H2O [cytoplasm] -> ADP [cytoplasm] + 2 Citrate [cytoplasm] + Fe3+ [cytoplasm] + H+ [cytoplasm] + phosphate [cytoplasm]. iron (III) dicitrate transport via ABC system, periplasmatic, no gene assigned.
- Chloride [extracellular] <-> Chloride [periplasm]. Chloride diffusion extracellular to periplasm, no gene assigned.
- Chloride [periplasm] <-> Chloride [cytoplasm]. Major Facilitator(MFS) TCDB:2.A.1.14.6, periplasmatic, no gene assigned.
- CO2 [extracellular] <-> CO2 [periplasm]. carbon dioxide diffusion extracellular to periplasm, no gene assigned.
- CO2 [periplasm] <-> CO2 [cytoplasm]. CO2 Transporter via Diffusion, periplasmatic, no gene assigned.
- Co2+ [extracellular] <-> Co2+ [periplasm]. Co2+ diffusion extracellular to periplasm, no gene assigned.
- Co2+ [cytoplasm] <-> Co2+ [periplasm]. cobalt transport in/out via permease (no H+), periplasmatic, no gene assigned.
- cytosine [extracellular] <-> cytosine [periplasm]. cytosine diffusion extracellular to periplasm, no gene assigned.
- cytosine [periplasm] + H+ [periplasm] -> cytosine [cytoplasm] + H+ [cytoplasm]. cytosine transport in via proton symport, periplasmatic, no gene assigned.
- Cu2+ [extracellular] <-> Cu2+ [periplasm]. Cu2+ diffusion extracellular to periplasm, no gene assigned.
- ATP [cytoplasm] + Cu2+ [periplasm] + H2O [cytoplasm] -> ADP [cytoplasm] + Cu2+ [cytoplasm] + H+ [cytoplasm] + phosphate [cytoplasm]. Copper transport via ABC system, periplasmatic, no gene assigned.
- ATP [cytoplasm] + Cu2+ [cytoplasm] + H2O [cytoplasm] -> ADP [cytoplasm] + Cu2+ [periplasm] + H+ [cytoplasm] + phosphate [cytoplasm]. Copper export via ATPase, periplasmatic, no gene assigned.
- Cytidine [extracellular] <-> Cytidine [periplasm]. Cytidine diffusion extracellular to periplasm, no gene assigned.
- Cytidine [periplasm] + H+ [periplasm] <-> Cytidine [cytoplasm] + H+ [cytoplasm]. Cytidine Transport in via Proton Symport, Reversible, periplasmatic, no gene assigned.
- Clonazepam [extracellular] <-> Clonazepam [periplasm]. Clonazepam diffusion extracellular to periplasm, no gene assigned.
- Clonazepam [periplasm] <-> Clonazepam [cytoplasm]. Clonazepam transport, reversible, hypothetical reaction, periplasmatic, no gene assigned.
- 2-deoxyadenosine [extracellular] <-> 2-deoxyadenosine [periplasm]. 2-deoxyadenosine diffusion extracellular to periplasm, no gene assigned.
- 2-deoxyadenosine [periplasm] + H+ [periplasm] <-> 2-deoxyadenosine [cytoplasm] + H+ [cytoplasm]. deoxyadenosine transport in via proton symport reversible, periplasmatic, no gene assigned.
- deoxycholic acid [extracellular] <-> deoxycholic acid [periplasm]. deoxycholic acid diffusion extracellular to periplasm, no gene assigned.
- Deoxycytidine [extracellular] <-> Deoxycytidine [periplasm]. Deoxycytidine diffusion extracellular to periplasm, no gene assigned.
- Deoxycytidine [periplasm] + H+ [periplasm] <-> Deoxycytidine [cytoplasm] + H+ [cytoplasm]. deoxycytidine transport in via proton symport reversible, periplasmatic, no gene assigned.
- laurate [extracellular] <-> laurate [periplasm]. laurate diffusion extracellular to periplasm, no gene assigned.
- laurate [periplasm] <-> laurate [cytoplasm]. Fatty acid (dodecanoate) transport via facilitated irreversible diffusion, periplasmatic, no gene assigned.
- Gemcitabine [extracellular] <-> Gemcitabine [periplasm]. Gemcitabine diffusion extracellular to periplasm, no gene assigned.
- Gemcitabine + H2O + H+ -> 2,2-Difluorodeoxyuridine + Ammonium in the periplasm. Cytidine Deaminase (Gemcitabine), periplasmatic, no gene assigned.
- 2,2-Difluorodeoxyuridine [extracellular] <-> 2,2-Difluorodeoxyuridine [periplasm]. 2,2-Difluorodeoxyuridine diffusion extracellular to periplasm, no gene assigned.
- glycochenodeoxycholate [extracellular] <-> glycochenodeoxycholate [periplasm]. glycochenodeoxycholate diffusion extracellular to periplasm, no gene assigned.
- Deoxyguanosine [extracellular] <-> Deoxyguanosine [periplasm]. Deoxyguanosine diffusion extracellular to periplasm, no gene assigned.
- Deoxyguanosine [periplasm] + H+ [periplasm] -> Deoxyguanosine [cytoplasm] + H+ [cytoplasm]. deoxyguanosine transport in via proton symport, periplasmatic, no gene assigned.
- Deoxyinosine [extracellular] <-> Deoxyinosine [periplasm]. Deoxyinosine diffusion extracellular to periplasm, no gene assigned.
- Deoxyinosine [periplasm] + H+ [periplasm] -> Deoxyinosine [cytoplasm] + H+ [cytoplasm]. deoxyinosine transport in via proton symport, periplasmatic, no gene assigned.
- Dimethyl sulfoxide [extracellular] <-> Dimethyl sulfoxide [periplasm]. Dimethyl sulfoxide diffusion extracellular to periplasm, no gene assigned.
- Dimethyl sulfide [extracellular] <-> Dimethyl sulfide [periplasm]. Dimethyl sulfide diffusion extracellular to periplasm, no gene assigned.
- 2-deoxy-D-ribose [extracellular] <-> 2-deoxy-D-ribose [periplasm]. 2-deoxy-D-ribose diffusion extracellular to periplasm, no gene assigned.
- ATP [cytoplasm] + 2-deoxy-D-ribose [periplasm] + H2O [cytoplasm] -> ADP [cytoplasm] + 2-deoxy-D-ribose [cytoplasm] + H+ [cytoplasm] + phosphate [cytoplasm]. Deoxyribose transport via ABC system, periplasmatic, no gene assigned.
- Deoxyuridine [extracellular] <-> Deoxyuridine [periplasm]. Deoxyuridine diffusion extracellular to periplasm, no gene assigned.
- Deoxyuridine [periplasm] + H+ [periplasm] -> Deoxyuridine [cytoplasm] + H+ [cytoplasm]. deoxyuridine transport in via proton symport, periplasmatic, no gene assigned.
- Ethanolamine [extracellular] <-> Ethanolamine [periplasm]. etha[c] diffusion extracellular to periplasm, no gene assigned.
- Ethanolamine [periplasm] + H+ [periplasm] -> Ethanolamine [cytoplasm] + H+ [cytoplasm]. Ethanolamine transport in via proton symport, periplasmatic, no gene assigned.
- Ethanol [extracellular] <-> Ethanol [periplasm]. ethanol diffusion extracellular to periplasm, no gene assigned.
- Ethanol [periplasm] + H+ [periplasm] <-> Ethanol [cytoplasm] + H+ [cytoplasm]. ethanol reversible transport via proton symport, periplasmatic, no gene assigned.
- 5-Fluorocytosine [extracellular] <-> 5-Fluorocytosine [periplasm]. 5-Fluorocytosine diffusion extracellular to periplasm, no gene assigned.
- 5-Fluorocytosine [periplasm] <-> 5-Fluorocytosine [cytoplasm]. 5-fluorocytosine transport via Faciliated Diffusion, periplasmatic, no gene assigned.
- Fe2+ [extracellular] <-> Fe2+ [periplasm]. Fe2+ diffusion extracellular to periplasm, no gene assigned.
- ATP [cytoplasm] + Fe2+ [periplasm] + H2O [cytoplasm] -> ADP [cytoplasm] + Fe2+ [cytoplasm] + H+ [cytoplasm] + phosphate [cytoplasm]. iron (II) transport via ABC system, periplasmatic, no gene assigned.
- Fe3+ [extracellular] <-> Fe3+ [periplasm]. Fe3+ diffusion extracellular to periplasm, no gene assigned.
- ATP [cytoplasm] + Fe3+ [periplasm] + H2O [cytoplasm] -> ADP [cytoplasm] + Fe3+ [cytoplasm] + H+ [cytoplasm] + phosphate [cytoplasm]. iron (III) transport via ABC system, periplasmatic (EC 3.6.3.30), no gene assigned.
- Fe3+ [periplasm] -> Fe3+ [cytoplasm]. iron III transport, periplasmatic, no gene assigned.
- Formate [extracellular] <-> Formate [periplasm]. Formate diffusion extracellular to periplasm, no gene assigned.
- Formate [periplasm] + H+ [periplasm] <-> Formate [cytoplasm] + H+ [cytoplasm]. formate transport in via proton symport, periplasmatic, no gene assigned.
- D-Fructose [extracellular] <-> D-Fructose [periplasm]. D-Fructose diffusion extracellular to periplasm, no gene assigned.
- D-Fructose [periplasm] + Phosphoenolpyruvate [cytoplasm] -> D-Fructose 1-phosphate [cytoplasm] + Pyruvate [cytoplasm]. D-fructose transport via PEP:Pyr PTS, periplasmatic, no gene assigned.
- Fumarate [extracellular] <-> Fumarate [periplasm]. Fumarate diffusion extracellular to periplasm, no gene assigned.
- Fumarate [periplasm] + H+ [periplasm] <-> Fumarate [cytoplasm] + H+ [cytoplasm]. fumarate reversible transport via symport, periplasmatic, no gene assigned.
- galactitol [extracellular] <-> galactitol [periplasm]. galactitol diffusion extracellular to periplasm, no gene assigned.
- galactitol [periplasm] + Phosphoenolpyruvate [cytoplasm] -> Galactitol 1-phosphate [cytoplasm] + Pyruvate [cytoplasm]. Galactitol transport via PEP:Pyr PTS, periplasmatic, no gene assigned.
- D-Galactose [extracellular] <-> D-Galactose [periplasm]. D-Galactose diffusion extracellular to periplasm, no gene assigned.
- ATP [cytoplasm] + D-Galactose [periplasm] + H2O [cytoplasm] -> ADP [cytoplasm] + D-Galactose [cytoplasm] + H+ [cytoplasm] + phosphate [cytoplasm]. D-galactose transport via ABC system, periplasmatic (EC 3.6.3.17), no gene assigned.
- D-Glucosamine [extracellular] <-> D-Glucosamine [periplasm]. D-Glucosamine diffusion extracellular to periplasm, no gene assigned.
- D-Glucosamine [periplasm] + Phosphoenolpyruvate [cytoplasm] -> D-Glucosamine 6-phosphate [cytoplasm] + Pyruvate [cytoplasm]. D-glucosamine transport via PEP:Pyr PTS, periplasmatic, no gene assigned.
- glycocholate [extracellular] <-> glycocholate [periplasm]. Glycocholate diffusion extracellular to periplasm, no gene assigned.
- D-glucose [extracellular] <-> D-glucose [periplasm]. D-glucose diffusion extracellular to periplasm, no gene assigned.
- ATP [cytoplasm] + D-glucose [periplasm] + H2O [cytoplasm] -> ADP [cytoplasm] + D-glucose [cytoplasm] + H+ [cytoplasm] + phosphate [cytoplasm]. D-glucose transport via ABC system, periplasmatic (EC 3.6.3.17), no gene assigned.
- D-glucose [periplasm] + Phosphoenolpyruvate [cytoplasm] -> D-Glucose 6-phosphate [cytoplasm] + Pyruvate [cytoplasm]. D-glucose transport via PEP:Pyr PTS, periplasmatic, no gene assigned.
- L-glutamine [extracellular] <-> L-glutamine [periplasm]. L-glutamine diffusion extracellular to periplasm, no gene assigned.
- L-glutamate [extracellular] <-> L-glutamate [periplasm]. L-glutamate diffusion extracellular to periplasm, no gene assigned.
- ATP [cytoplasm] + L-glutamate [periplasm] + H2O [cytoplasm] -> ADP [cytoplasm] + L-glutamate [cytoplasm] + H+ [cytoplasm] + phosphate [cytoplasm]. L-glutamate transport via ABC system, periplasmatic (EC 3.6.3.21), no gene assigned.
- Glycyl-L-asparagine [extracellular] <-> Glycyl-L-asparagine [periplasm]. Glycyl-L-asparagine diffusion extracellular to periplasm, no gene assigned.
- ATP [cytoplasm] + Glycyl-L-asparagine [periplasm] + H2O [cytoplasm] -> ADP [cytoplasm] + Glycyl-L-asparagine [cytoplasm] + H+ [cytoplasm] + phosphate [cytoplasm]. Glycyl-L-asparagine transport via ABC system, periplasmatic, no gene assigned.
- Glycyl-L-aspartate [extracellular] <-> Glycyl-L-aspartate [periplasm]. Glycyl-L-aspartate diffusion extracellular to periplasm, no gene assigned.
- ATP [cytoplasm] + Glycyl-L-aspartate [periplasm] + H2O [cytoplasm] -> ADP [cytoplasm] + Glycyl-L-aspartate [cytoplasm] + H+ [cytoplasm] + phosphate [cytoplasm]. Glycyl-L-aspartate transport via ABC system, periplasmatic, no gene assigned.
- glycine betaine [extracellular] <-> glycine betaine [periplasm]. glycine betaine diffusion extracellular to periplasm, no gene assigned.
- ATP [cytoplasm] + glycine betaine [periplasm] + H2O [cytoplasm] -> ADP [cytoplasm] + glycine betaine [cytoplasm] + H+ [cytoplasm] + phosphate [cytoplasm]. Glycine betaine transport via ABC system, periplasmatic, no gene assigned.
- Glycerol 3-phosphate [extracellular] <-> Glycerol 3-phosphate [periplasm]. Glycerol 3-phosphate diffusion extracellular to periplasm, no gene assigned.
- Glycerol 3-phosphate [periplasm] + H+ [periplasm] -> Glycerol 3-phosphate [cytoplasm] + H+ [cytoplasm]. glycerol-3-phosphate transport in via proton symport irreversible, periplasmatic, no gene assigned.
- Gly-Cys [extracellular] <-> Gly-Cys [periplasm]. Gly-Cys diffusion extracellular to periplasm, no gene assigned.
- ATP [cytoplasm] + Gly-Cys [periplasm] + H2O [cytoplasm] -> ADP [cytoplasm] + Gly-Cys [cytoplasm] + H+ [cytoplasm] + phosphate [cytoplasm]. Gly-Cys ABC transporter, periplasmatic, no gene assigned.
- Glycerol [extracellular] <-> Glycerol [periplasm]. Glycerol diffusion extracellular to periplasm, no gene assigned.
- Glycerol [cytoplasm] <-> Glycerol [periplasm]. Glycerol Transport via Channel, periplasmatic, no gene assigned.
- Glycyl-L-glutamine [extracellular] <-> Glycyl-L-glutamine [periplasm]. Glycyl-L-glutamine diffusion extracellular to periplasm, no gene assigned.
- ATP [cytoplasm] + Glycyl-L-glutamine [periplasm] + H2O [cytoplasm] -> ADP [cytoplasm] + Glycyl-L-glutamine [cytoplasm] + H+ [cytoplasm] + phosphate [cytoplasm]. Glycyl-L-glutamine transport via ABC system, periplasmatic, no gene assigned.
- Glycyl-L-glutamate [extracellular] <-> Glycyl-L-glutamate [periplasm]. Glycyl-L-glutamate diffusion extracellular to periplasm, no gene assigned.
- ATP [cytoplasm] + Glycyl-L-glutamate [periplasm] + H2O [cytoplasm] -> ADP [cytoplasm] + Glycyl-L-glutamate [cytoplasm] + H+ [cytoplasm] + phosphate [cytoplasm]. Glycyl-L-glutamate transport via ABC system, periplasmatic, no gene assigned.
- Glycylleucine [extracellular] <-> Glycylleucine [periplasm]. Glycylleucine diffusion extracellular to periplasm, no gene assigned.
- Glycylleucine [periplasm] + H+ [periplasm] -> Glycylleucine [cytoplasm] + H+ [cytoplasm]. Transport of Glycylleucine by the Apical Pept1 Amino Acid Transporters, periplasmatic, no gene assigned.
- Glycyl-L-methionine [extracellular] <-> Glycyl-L-methionine [periplasm]. Glycyl-L-methionine diffusion extracellular to periplasm, no gene assigned.
- ATP [cytoplasm] + Glycyl-L-methionine [periplasm] + H2O [cytoplasm] -> ADP [cytoplasm] + Glycyl-L-methionine [cytoplasm] + H+ [cytoplasm] + phosphate [cytoplasm]. Glycyl-L-methionine transport via ABC system, periplasmatic, no gene assigned.
- Glycylphenylalanine [extracellular] <-> Glycylphenylalanine [periplasm]. Glycylphenylalanine diffusion extracellular to periplasm, no gene assigned.
- ATP [cytoplasm] + Glycylphenylalanine [periplasm] + H2O [cytoplasm] -> ADP [cytoplasm] + Glycylphenylalanine [cytoplasm] + H+ [cytoplasm] + phosphate [cytoplasm]. Glycyl-L-phenylalanine transport via ABC system, periplasmatic, no gene assigned.
- Glycylproline [extracellular] <-> Glycylproline [periplasm]. Glycylproline diffusion extracellular to periplasm, no gene assigned.
- ATP [cytoplasm] + Glycylproline [periplasm] + H2O [cytoplasm] -> ADP [cytoplasm] + Glycylproline [cytoplasm] + H+ [cytoplasm] + phosphate [cytoplasm]. Glycyl-L-proline transport via ABC system, periplasmatic, no gene assigned.